One subsystem of AGORA2 Escherichia coli DEC3B, a genome-scale metabolic model of Escherichia coli DEC3B, version 2.01: 7 reactions and 6 genes.

reaction | equation | compartment | EC | gene rule | PMID
carbamate hydro-lyase | Cyanate + H2O → Carbamate | cytosol | 4.2.1.104 | BE79_RS23635 or WP_000616247.1 | -
carbamate hydro-lyase | Carbamate + 2 H+ ⇌ CO2 + Ammonium | cytosol | 4.2.1.104 | WP_000616247.1 or BE79_RS23635 | -
Cyanate C-N-lyase | Cyanate + H+ + Bicarbonate ⇌ Carbamate + CO2 | cytosol | - | BE79_RS23635 or WP_000616247.1 | -
NADH:hydroxylamine oxidoreductase | H2O + NAD+ + Ammonium ⇌ 2 H+ + Hydroxylamine + NADH | cytosol | - | BE79_RS20945 or WP_000458817.1 | -
nitric oxide dioxygenase | NADH + 2 Nitric oxide + 2 O2 → H+ + NAD+ + 2 Nitrate | cytosol | 1.14.12.17 | 868144.3.3492_88.peg | -
nitric oxide dioxygenase | NADPH + 2 Nitric oxide + 2 O2 → H+ + NADP+ + 2 Nitrate | cytosol | 1.14.12.17 | 868144.3.3492_88.peg | -
Ureidoglycolate hydrolase | H2O + 2 H+ + (-)-Ureidoglycolate → CO2 + glyoxylate + 2 Ammonium | cytosol | 3.5.3.19 | BE79_RS22800 | -

Subsystem: Nitrogen metabolism